filtered-Reactions.tbl (DriesClose/Validation-PaRMMoSaHN): THIAZOLE-SYN-GS1
Organism: an organism or community that the file does not name
6 reactions and 6 genes.

reaction | equation | compartment | EC | gene rule | PMID
rxn03909_c0: 1-Deoxy-D-xylulose-5-phosphate pyruvate-lyase (carboxylating) | Pyruvate + H+ + Glyceraldehyde3-phosphate → CO2 + 1-deoxy-D-xylulose5-phosphate | cytosol | 2.2.1.7, 4.1.3.37 | KMAKEL_15595 | -
rxn27289_c0: thiazole synthase | 1-deoxy-D-xylulose5-phosphate + C-terminal Gly-NH-CH(2)-C(O)SH residue + Iminoglycine → 2 H2O + C-terminal Gly-Gly residue + (2R,5Z)-4-methyl-5-[2-(phosphonatooxy)ethylidene]-2,5-dihydro-1,3-thiazole-2-carboxylate | cytosol | 2.8.1.10 | KMAKEL_06880 | -
rxn25839_c0: ATP:[ThiS] adenylyltransferase | ATP + C-terminal Gly-Gly residue → PPi + Adenylated-ThiS-Proteins | cytosol | 2.7.7.73 | KMAKEL_10535 | -
rxn25838_c0: RXN-9788 | 2 Reducedferredoxin + a ThiI persulfide + Adenylated-ThiS-Proteins → AMP + 2 Oxidizedferredoxin + a [ThiI sulfur-carrier protein]-L-cysteine + C-terminal Gly-NH-CH(2)-C(O)SH residue | cytosol | 2.8.1.7 | KMAKEL_15060 or KMAKEL_15680 | -
rxn25837_c0: RXN-9787 | L-Cysteine + a [ThiI sulfur-carrier protein]-L-cysteine → L-Alanine + a ThiI persulfide | cytosol | 2.8.1.7 | KMAKEL_15060 or KMAKEL_15680 | -
rxn90017_c0: 2-iminoacetate synthase | NADPH + S-Adenosyl-L-methionine + L-Tyrosine → H+ + NADP + L-Methionine + p-Cresol + 5'-Deoxyadenosine + Iminoglycine | cytosol | 4.1.99.19 | KMAKEL_06875 | -

Genes: KMAKEL_15595, KMAKEL_15060, KMAKEL_15680, KMAKEL_10535, KMAKEL_06880, KMAKEL_06875